Pathway: Biosynthesis of amino acids - Micromonospora craniellae
KEGG pathway mcra01230
Organism: Micromonospora craniellae (Prokaryotes > Bacteria > Actinomycetota > Micromonospora)
Projected from a reference pathway through KEGG orthologs, so not all of it need apply to this organism.
Class: Pathway map

Valine/isoleucine biosynthesis, pyruvate => valine / 2-oxobutanoate => isoleucine (module M00019, complete in this genome)
1. Pyruvate => (S)-2-Acetolactate. (S)-2-Acetolactate + CO2 <=> 2 Pyruvate (R00226, EC 2.2.1.6). Catalysed by acetolactate synthase I/II/III large subunit: ID554_00310, ID554_05455, ID554_28825, ID554_30950; acetolactate synthase I/III small subunit: ilvN (ID554_05450).
2. (S)-2-Acetolactate <=> 3-Hydroxy-3-methyl-2-oxobutanoic acid (R05071, EC 1.1.1.86). Catalysed by ketol-acid reductoisomerase: ilvC (ID554_05445).
3. 3-Hydroxy-3-methyl-2-oxobutanoic acid => (R)-2,3-Dihydroxy-3-methylbutanoate. (R)-2,3-Dihydroxy-3-methylbutanoate + NADP+ <=> 3-Hydroxy-3-methyl-2-oxobutanoic acid + NADPH + H+ (R04440, EC 1.1.1.86). Catalysed by ketol-acid reductoisomerase: ilvC.
* Alternative to steps 2-3: (S)-2-Acetolactate => (R)-2,3-Dihydroxy-3-methylbutanoate. (R)-2,3-Dihydroxy-3-methylbutanoate + NADP+ <=> (S)-2-Acetolactate + NADPH + H+ (R04439, EC 1.1.1.86). Catalysed by ketol-acid reductoisomerase: ilvC.
4. (R)-2,3-Dihydroxy-3-methylbutanoate => 3-Methyl-2-oxobutanoic acid. (R)-2,3-Dihydroxy-3-methylbutanoate <=> 3-Methyl-2-oxobutanoic acid + H2O (R04441, EC 4.2.1.9). Catalysed by dihydroxy-acid dehydratase: ilvD (ID554_05465).
5. 3-Methyl-2-oxobutanoic acid <=> L-Valine. L-Valine + 2-Oxoglutarate <=> 3-Methyl-2-oxobutanoic acid + L-Glutamate (R01214, EC 2.6.1.42). Catalysed by branched-chain amino acid aminotransferase: ID554_05420.
6. New starting compound: 2-Oxobutanoate => (S)-2-Aceto-2-hydroxybutanoate. Pyruvate + 2-Oxobutanoate <=> (S)-2-Aceto-2-hydroxybutanoate + CO2 (R08648, EC 2.2.1.6). Catalysed by acetolactate synthase I/II/III large subunit: ID554_00310, ID554_05455, ID554_28825, ID554_30950; acetolactate synthase I/III small subunit: ilvN.
7. (S)-2-Aceto-2-hydroxybutanoate <=> (R)-3-Hydroxy-3-methyl-2-oxopentanoate (R05069, EC 1.1.1.86). Catalysed by ketol-acid reductoisomerase: ilvC.
8. (R)-3-Hydroxy-3-methyl-2-oxopentanoate => (R)-2,3-Dihydroxy-3-methylpentanoate. (R)-2,3-Dihydroxy-3-methylpentanoate + NADP+ <=> (R)-3-Hydroxy-3-methyl-2-oxopentanoate + NADPH + H+ (R05068, EC 1.1.1.86). Catalysed by ketol-acid reductoisomerase: ilvC.
9. (R)-2,3-Dihydroxy-3-methylpentanoate => (S)-3-Methyl-2-oxopentanoic acid. (R)-2,3-Dihydroxy-3-methylpentanoate <=> (S)-3-Methyl-2-oxopentanoic acid + H2O (R05070, EC 4.2.1.9). Catalysed by dihydroxy-acid dehydratase: ilvD.
10. (S)-3-Methyl-2-oxopentanoic acid <=> L-Isoleucine. L-Isoleucine + 2-Oxoglutarate <=> (S)-3-Methyl-2-oxopentanoic acid + L-Glutamate (R02199, EC 2.6.1.42). Catalysed by branched-chain amino acid aminotransferase: ID554_05420.

Lysine biosynthesis, succinyl-DAP pathway, aspartate => lysine (module M00016, complete in this genome)
1. L-Aspartate => 4-Phospho-L-aspartate. ATP + L-Aspartate <=> ADP + 4-Phospho-L-aspartate (R00480, EC 2.7.2.4). Catalysed by aspartate kinase: ID554_16890.
2. 4-Phospho-L-aspartate => L-Aspartate 4-semialdehyde. L-Aspartate 4-semialdehyde + Orthophosphate + NADP+ <=> 4-Phospho-L-aspartate + NADPH + H+ (R02291, EC 1.2.1.11). Catalysed by aspartate-semialdehyde dehydrogenase: ID554_16895, ID554_21165.
3. L-Aspartate 4-semialdehyde => (2S,4S)-4-Hydroxy-2,3,4,5-tetrahydrodipicolinate. L-Aspartate 4-semialdehyde + Pyruvate <=> (2S,4S)-4-Hydroxy-2,3,4,5-tetrahydrodipicolinate + H2O (R10147, EC 4.3.3.7). Catalysed by 4-hydroxy-tetrahydrodipicolinate synthase: ID554_00335, dapA (ID554_04615).
4. (2S,4S)-4-Hydroxy-2,3,4,5-tetrahydrodipicolinate => 2,3,4,5-Tetrahydrodipicolinate. 2,3,4,5-Tetrahydrodipicolinate + NAD+ + H2O <=> (2S,4S)-4-Hydroxy-2,3,4,5-tetrahydrodipicolinate + NADH + H+ (R04198, EC 1.17.1.8). Catalysed by 4-hydroxy-tetrahydrodipicolinate reductase: ID554_04650. Alternatively: 2,3,4,5-Tetrahydrodipicolinate + NADP+ + H2O <=> (2S,4S)-4-Hydroxy-2,3,4,5-tetrahydrodipicolinate + NADPH + H+ (R04199, EC 1.17.1.8). Catalysed by 4-hydroxy-tetrahydrodipicolinate reductase: ID554_04650.
5. 2,3,4,5-Tetrahydrodipicolinate => N-Succinyl-2-L-amino-6-oxoheptanedioate. Succinyl-CoA + 2,3,4,5-Tetrahydrodipicolinate + H2O <=> CoA + N-Succinyl-2-L-amino-6-oxoheptanedioate (R04365, EC 2.3.1.117). Catalysed by 2,3,4,5-tetrahydropyridine-2,6-dicarboxylate N-succinyltransferase: dapD (ID554_20000).
6. N-Succinyl-2-L-amino-6-oxoheptanedioate => N-Succinyl-LL-2,6-diaminoheptanedioate. N-Succinyl-LL-2,6-diaminoheptanedioate + 2-Oxoglutarate <=> N-Succinyl-2-L-amino-6-oxoheptanedioate + L-Glutamate (R04475, EC 2.6.1.17). Catalysed by acetylornithine/N-succinyldiaminopimelate aminotransferase: ID554_01875; N-succinyldiaminopimelate aminotransferase: ID554_19415.
7. N-Succinyl-LL-2,6-diaminoheptanedioate => LL-2,6-Diaminoheptanedioate. N-Succinyl-LL-2,6-diaminoheptanedioate + H2O <=> Succinate + LL-2,6-Diaminoheptanedioate (R02734, EC 3.5.1.18). Catalysed by succinyl-diaminopimelate desuccinylase: ID554_20005.
8. LL-2,6-Diaminoheptanedioate <=> meso-2,6-Diaminoheptanedioate (R02735, EC 5.1.1.7). Catalysed by diaminopimelate epimerase: ID554_04310.
9. meso-2,6-Diaminoheptanedioate => L-Lysine. meso-2,6-Diaminoheptanedioate <=> L-Lysine + CO2 (R00451, EC 4.1.1.20). Catalysed by diaminopimelate decarboxylase: ID554_11290, ID554_12145, ID554_15900, lysA (ID554_20645).

Histidine biosynthesis, PRPP => histidine (module M00026, complete in this genome)
1. 5-Phospho-alpha-D-ribose 1-diphosphate => 1-(5-Phospho-D-ribosyl)-ATP. 1-(5-Phospho-D-ribosyl)-ATP + Diphosphate <=> ATP + 5-Phospho-alpha-D-ribose 1-diphosphate (R01071, EC 2.4.2.17). Catalysed by ATP phosphoribosyltransferase: ID554_01950.
2. 1-(5-Phospho-D-ribosyl)-ATP => Phosphoribosyl-AMP. 1-(5-Phospho-D-ribosyl)-ATP + H2O <=> Phosphoribosyl-AMP + Diphosphate (R04035, EC 3.6.1.31). Catalysed by phosphoribosyl-ATP pyrophosphohydrolase: ID554_01955.
3. Phosphoribosyl-AMP => 5-(5-Phospho-D-ribosylaminoformimino)-1-(5-phosphoribosyl)-imidazole-4-carboxamide. Phosphoribosyl-AMP + H2O <=> 5-(5-Phospho-D-ribosylaminoformimino)-1-(5-phosphoribosyl)-imidazole-4-carboxamide (R04037, EC 3.5.4.19). Catalysed by phosphoribosyl-AMP cyclohydrolase: hisI (ID554_24205).
4. 5-(5-Phospho-D-ribosylaminoformimino)-1-(5-phosphoribosyl)-imidazole-4-carboxamide <=> N-(5'-Phospho-D-1'-ribulosylformimino)-5-amino-1-(5''-phospho-D-ribosyl)-4-imidazolecarboxamide (R04640, EC 5.3.1.16). Catalysed by phosphoribosyl isomerase A: priA (ID554_24145).
5. N-(5'-Phospho-D-1'-ribulosylformimino)-5-amino-1-(5''-phospho-D-ribosyl)-4-imidazolecarboxamide => D-erythro-1-(Imidazol-4-yl)glycerol 3-phosphate. N-(5'-Phospho-D-1'-ribulosylformimino)-5-amino-1-(5''-phospho-D-ribosyl)-4-imidazolecarboxamide + L-Glutamine <=> D-erythro-1-(Imidazol-4-yl)glycerol 3-phosphate + 1-(5'-Phosphoribosyl)-5-amino-4-imidazolecarboxamide + L-Glutamate (R04558, EC 4.3.2.10). Catalysed by imidazole glycerol-phosphate synthase subunit HisF: hisF (ID554_24150); imidazole glycerol-phosphate synthase subunit HisH: hisH (ID554_24135).
6. D-erythro-1-(Imidazol-4-yl)glycerol 3-phosphate => 3-(Imidazol-4-yl)-2-oxopropyl phosphate. D-erythro-1-(Imidazol-4-yl)glycerol 3-phosphate <=> 3-(Imidazol-4-yl)-2-oxopropyl phosphate + H2O (R03457, EC 4.2.1.19). Catalysed by imidazoleglycerol-phosphate dehydratase: hisB (ID554_24125).
7. 3-(Imidazol-4-yl)-2-oxopropyl phosphate => L-Histidinol phosphate. L-Histidinol phosphate + 2-Oxoglutarate <=> 3-(Imidazol-4-yl)-2-oxopropyl phosphate + L-Glutamate (R03243, EC 2.6.1.9). Catalysed by histidinol-phosphate aminotransferase: hisC (ID554_17535), ID554_21555, ID554_24120.
8. L-Histidinol phosphate => L-Histidinol. L-Histidinol phosphate + H2O <=> L-Histidinol + Orthophosphate (R03013, EC 3.1.3.15). Catalysed by histidinol-phosphatase: hisN (ID554_20195).
9. L-Histidinol => L-Histidinal. L-Histidinol + NAD+ <=> L-Histidinal + NADH + H+ (R03012, EC 1.1.1.23). Catalysed by histidinol dehydrogenase: hisD (ID554_24115).
10. L-Histidinal => L-Histidine. L-Histidinal + H2O + NAD+ <=> L-Histidine + NADH + H+ (R01163, EC 1.1.1.23). Catalysed by histidinol dehydrogenase: hisD.

Glycolysis, core module involving three-carbon compounds (module M00002, complete in this genome)
1. Glycerone phosphate <=> D-Glyceraldehyde 3-phosphate. D-Glyceraldehyde 3-phosphate <=> Glycerone phosphate (R01015, EC 5.3.1.1). Catalysed by triosephosphate isomerase (TIM): ID554_24635.
2. D-Glyceraldehyde 3-phosphate <=> 3-Phospho-D-glyceroyl phosphate. D-Glyceraldehyde 3-phosphate + Orthophosphate + NAD+ <=> 3-Phospho-D-glyceroyl phosphate + NADH + H+ (R01061, EC 1.2.1.12). Catalysed by glyceraldehyde 3-phosphate dehydrogenase (phosphorylating): gap (ID554_24625).
3. 3-Phospho-D-glyceroyl phosphate <=> 3-Phospho-D-glycerate. ATP + 3-Phospho-D-glycerate <=> ADP + 3-Phospho-D-glyceroyl phosphate (R01512, EC 2.7.2.3). Catalysed by phosphoglycerate kinase: ID554_24630.
4. 3-Phospho-D-glycerate <=> 2-Phospho-D-glycerate. 2-Phospho-D-glycerate <=> 3-Phospho-D-glycerate (R01518, EC 5.4.2.11). Catalysed by 2,3-bisphosphoglycerate-dependent phosphoglycerate mutase: ID554_18360; 2,3-bisphosphoglycerate-dependent phosphoglycerate mutase: ID554_09685.
5. 2-Phospho-D-glycerate <=> Phosphoenolpyruvate. 2-Phospho-D-glycerate <=> Phosphoenolpyruvate + H2O (R00658, EC 4.2.1.11). Catalysed by enolase 1/2/3: eno (ID554_08370).
6. Phosphoenolpyruvate => Pyruvate. ATP + Pyruvate <=> ADP + Phosphoenolpyruvate (R00200, EC 2.7.1.40). Catalysed by pyruvate kinase: pyk (ID554_24345).

Threonine biosynthesis, aspartate => homoserine => threonine (module M00018, complete in this genome)
1. L-Aspartate => 4-Phospho-L-aspartate. Reaction R00480 (ID554_16890), as in step 1 of module M00016.
2. 4-Phospho-L-aspartate => L-Aspartate 4-semialdehyde. Reaction R02291 (ID554_16895, ID554_21165), as in step 2 of module M00016.
3. L-Aspartate 4-semialdehyde => L-Homoserine. L-Homoserine + NAD+ <=> L-Aspartate 4-semialdehyde + NADH + H+ (R01773, EC 1.1.1.3). Catalysed by homoserine dehydrogenase: ID554_20650. Alternatively: L-Homoserine + NADP+ <=> L-Aspartate 4-semialdehyde + NADPH + H+ (R01775, EC 1.1.1.3). Catalysed by homoserine dehydrogenase: ID554_20650.
4. L-Homoserine => O-Phospho-L-homoserine. ATP + L-Homoserine <=> ADP + O-Phospho-L-homoserine (R01771, EC 2.7.1.39). Catalysed by homoserine kinase: ID554_20680.
5. O-Phospho-L-homoserine => L-Threonine. O-Phospho-L-homoserine + H2O <=> L-Threonine + Orthophosphate (R01466, EC 4.2.3.1). Catalysed by threonine synthase: ID554_06220, ID554_17785, ID554_20655.

Ornithine biosynthesis, glutamate => ornithine (module M00028, complete in this genome)
1. L-Glutamate => N-Acetyl-L-glutamate. Acetyl-CoA + L-Glutamate <=> CoA + N-Acetyl-L-glutamate (R00259, EC 2.3.1.1). Catalysed by amino-acid N-acetyltransferase: ID554_08355; glutamate N-acetyltransferase / amino-acid N-acetyltransferase: argJ (ID554_01885); N-acetylglutamate synthase: ID554_19970.
2. N-Acetyl-L-glutamate => N-Acetyl-L-glutamate 5-phosphate. ATP + N-Acetyl-L-glutamate <=> ADP + N-Acetyl-L-glutamate 5-phosphate (R02649, EC 2.7.2.8). Catalysed by acetylglutamate kinase: argB (ID554_01880).
3. N-Acetyl-L-glutamate 5-phosphate => N-Acetyl-L-glutamate 5-semialdehyde. N-Acetyl-L-glutamate 5-semialdehyde + Orthophosphate + NADP+ <=> N-Acetyl-L-glutamate 5-phosphate + NADPH + H+ (R03443, EC 1.2.1.38). Catalysed by N-acetyl-gamma-glutamyl-phosphate reductase: ID554_01890.
4. N-Acetyl-L-glutamate 5-semialdehyde => N-Acetylornithine. N-Acetylornithine + 2-Oxoglutarate <=> N-Acetyl-L-glutamate 5-semialdehyde + L-Glutamate (R02283, EC 2.6.1.11). Catalysed by acetylornithine/N-succinyldiaminopimelate aminotransferase: ID554_01875.
5. N-Acetylornithine => L-Ornithine. N-Acetylornithine + L-Glutamate <=> L-Ornithine + N-Acetyl-L-glutamate (R02282, EC 2.3.1.35). Catalysed by glutamate N-acetyltransferase / amino-acid N-acetyltransferase: argJ.

Pentose phosphate pathway, non-oxidative phase, fructose-6P => ribose-5P (module M00007, complete in this genome)
1. D-Fructose 6-phosphate + D-Glyceraldehyde 3-phosphate <=> D-Erythrose 4-phosphate + D-Xylulose 5-phosphate (R01067, EC 2.2.1.1). Catalysed by transketolase: ID554_24675.
2. D-Erythrose 4-phosphate + D-Fructose 6-phosphate <=> Sedoheptulose 7-phosphate + D-Glyceraldehyde 3-phosphate. Sedoheptulose 7-phosphate + D-Glyceraldehyde 3-phosphate <=> D-Erythrose 4-phosphate + D-Fructose 6-phosphate (R08575, EC 2.2.1.2). Catalysed by transaldolase: tal (ID554_24670).
3. Sedoheptulose 7-phosphate + D-Glyceraldehyde 3-phosphate <=> D-Ribose 5-phosphate + D-Xylulose 5-phosphate (R01641, EC 2.2.1.1). Catalysed by transketolase: ID554_24675.
4. D-Xylulose 5-phosphate <=> D-Ribulose 5-phosphate. D-Ribulose 5-phosphate <=> D-Xylulose 5-phosphate (R01529, EC 5.1.3.1). Catalysed by ribulose-phosphate 3-epimerase: rpe (ID554_02010).
5. D-Ribulose 5-phosphate <=> D-Ribose 5-phosphate. D-Ribose 5-phosphate <=> D-Ribulose 5-phosphate (R01056, EC 5.3.1.6). Catalysed by ribose 5-phosphate isomerase B: ID554_21720.

Formaldehyde assimilation, ribulose monophosphate pathway (module M00345, complete in this genome)
1. D-Ribulose 5-phosphate + Formaldehyde <=> D-arabino-Hex-3-ulose 6-phosphate (R05338, EC 4.1.2.43). Catalysed by 3-hexulose-6-phosphate synthase: ID554_24760.
2. D-arabino-Hex-3-ulose 6-phosphate <=> D-Fructose 6-phosphate (R05339, EC 5.3.1.27). Catalysed by 6-phospho-3-hexuloisomerase: ID554_24755.
3. D-Fructose 6-phosphate <=> D-Fructose 1,6-bisphosphate. ATP + D-Fructose 6-phosphate <=> ADP + D-Fructose 1,6-bisphosphate (R00756, EC 2.7.1.11). Catalysed by ATP-dependent phosphofructokinase / diphosphate-dependent phosphofructokinase: ID554_23660.
4. D-Fructose 1,6-bisphosphate <=> D-Glyceraldehyde 3-phosphate. D-Fructose 1,6-bisphosphate <=> Glycerone phosphate + D-Glyceraldehyde 3-phosphate (R01068, EC 4.1.2.13). Catalysed by fructose-bisphosphate aldolase, class II: fbaA (ID554_14580).

Citrate cycle, first carbon oxidation, oxaloacetate => 2-oxoglutarate (module M00010, complete in this genome)
1. Oxaloacetate + Acetyl-CoA => Citrate. Citrate + CoA <=> Acetyl-CoA + H2O + Oxaloacetate (R00351, EC 2.3.3.1). Catalysed by citrate synthase: ID554_00605, ID554_01210, ID554_10545.
2. Citrate => Isocitrate. Citrate <=> cis-Aconitate + H2O (R01325, EC 4.2.1.3). Catalysed by aconitate hydratase: ID554_24895. Then: Isocitrate <=> cis-Aconitate + H2O (R01900, EC 4.2.1.3). Catalysed by aconitate hydratase: ID554_24895. Alternatively: Citrate <=> Isocitrate (R01324, EC 4.2.1.3). Catalysed by aconitate hydratase: ID554_24895.
3. Isocitrate => 2-Oxoglutarate. Isocitrate + NADP+ <=> Oxalosuccinate + NADPH + H+ (R01899, EC 1.1.1.42). Catalysed by isocitrate dehydrogenase: ID554_19745. Then: Oxalosuccinate <=> 2-Oxoglutarate + CO2 (R00268, EC 1.1.1.42). Catalysed by isocitrate dehydrogenase: ID554_19745. Alternatively: Isocitrate + NADP+ <=> 2-Oxoglutarate + CO2 + NADPH + H+ (R00267, EC 1.1.1.42). Catalysed by isocitrate dehydrogenase: ID554_19745.

Proline biosynthesis, glutamate => proline (module M00015, complete in this genome)
1. L-Glutamate => L-Glutamyl 5-phosphate. ATP + L-Glutamate <=> ADP + L-Glutamyl 5-phosphate (R00239, EC 2.7.2.11). Catalysed by glutamate 5-kinase: ID554_18700.
2. L-Glutamyl 5-phosphate => L-Glutamate 5-semialdehyde. L-Glutamate 5-semialdehyde + Orthophosphate + NADP+ <=> L-Glutamyl 5-phosphate + NADPH + H+ (R03313, EC 1.2.1.41). Catalysed by glutamate-5-semialdehyde dehydrogenase: ID554_12170, ID554_18695.
3. L-Glutamate 5-semialdehyde => (S)-1-Pyrroline-5-carboxylate. L-Glutamate 5-semialdehyde <=> (S)-1-Pyrroline-5-carboxylate + H2O (R03314). Non-enzymatic.
4. (S)-1-Pyrroline-5-carboxylate => L-Proline. L-Proline + NADP+ <=> (S)-1-Pyrroline-5-carboxylate + NADPH + H+ (R01251, EC 1.5.1.2). Catalysed by pyrroline-5-carboxylate reductase: proC (ID554_23665).

Arginine biosynthesis, ornithine => arginine (module M00844, complete in this genome)
1. Carbamoyl phosphate + L-Ornithine => L-Citrulline. Carbamoyl phosphate + L-Ornithine <=> Orthophosphate + L-Citrulline (R01398, EC 2.1.3.3). Catalysed by ornithine carbamoyltransferase: argF (ID554_01870).
2. L-Citrulline + L-Aspartate => N-(L-Arginino)succinate. ATP + L-Citrulline + L-Aspartate <=> AMP + Diphosphate + N-(L-Arginino)succinate (R01954, EC 6.3.4.5). Catalysed by argininosuccinate synthase: argG (ID554_01125), ID554_12100.
3. N-(L-Arginino)succinate => L-Arginine + Fumarate. N-(L-Arginino)succinate <=> Fumarate + L-Arginine (R01086, EC 4.3.2.1). Catalysed by argininosuccinate lyase: argH (ID554_01860), ID554_29785.

Cysteine biosynthesis, homocysteine + serine => cysteine (module M00338, complete in this genome)
1. L-Serine + L-Homocysteine => L-Cystathionine. L-Serine + L-Homocysteine <=> L-Cystathionine + H2O (R01290, EC 4.2.1.22). Catalysed by cystathionine beta-synthase: ID554_08260.
2. L-Cystathionine => L-Cysteine. L-Cystathionine + H2O <=> L-Cysteine + Ammonia + 2-Oxobutanoate (R01001, EC 4.4.1.1). Catalysed by cystathionine gamma-lyase: ID554_05235.

Methionine biosynthesis, aspartate => homoserine => methionine (module M00017, partly present)
1. L-Aspartate => 4-Phospho-L-aspartate. Reaction R00480 (ID554_16890), as in step 1 of module M00016.
2. 4-Phospho-L-aspartate => L-Aspartate 4-semialdehyde. Reaction R02291 (ID554_16895, ID554_21165), as in step 2 of module M00016.
3. L-Aspartate 4-semialdehyde => L-Homoserine. Reaction R01773 (ID554_20650), as in step 3 of module M00018. Alternatively: Reaction R01775 (ID554_20650), as in step 3 of module M00018.
4. L-Homoserine => O-Succinyl-L-homoserine. Reaction R01777. No gene is listed for this step.
5. O-Succinyl-L-homoserine => L-Cystathionine. O-Succinyl-L-homoserine + L-Cysteine <=> L-Cystathionine + Succinate (R03260, EC 2.5.1.48). Catalysed by cystathionine gamma-synthase: ID554_08200.
6. From the product of step 3: L-Homoserine => O-Phospho-L-homoserine. Reaction R01771 (ID554_20680), as in step 4 of module M00018.
7. O-Phospho-L-homoserine => L-Cystathionine. Reaction R13363. No gene is listed for this step.
8. L-Cystathionine => L-Homocysteine. Reaction R01286. No gene is listed for this step.
9. L-Homocysteine => L-Methionine. 5-Methyltetrahydrofolate + L-Homocysteine <=> Tetrahydrofolate + L-Methionine (R00946, EC 2.1.1.13). Catalysed by 5-methyltetrahydrofolate--homocysteine methyltransferase: metH (ID554_00855). Alternatively: 5-Methyltetrahydropteroyltri-L-glutamate + L-Homocysteine <=> Tetrahydropteroyltri-L-glutamate + L-Methionine (R04405, EC 2.1.1.14). Catalysed by 5-methyltetrahydropteroyltriglutamate--homocysteine methyltransferase: metE (ID554_00665).

Shikimate pathway, phosphoenolpyruvate + erythrose-4P => chorismate (module M00022, partly present)
1. Phosphoenolpyruvate + D-Erythrose 4-phosphate => 2-Dehydro-3-deoxy-D-arabino-heptonate 7-phosphate. Phosphoenolpyruvate + D-Erythrose 4-phosphate + H2O <=> 2-Dehydro-3-deoxy-D-arabino-heptonate 7-phosphate + Orthophosphate (R01826, EC 2.5.1.54). Catalysed by 3-deoxy-7-phosphoheptulonate synthase: ID554_21145, ID554_23770.
2. 2-Dehydro-3-deoxy-D-arabino-heptonate 7-phosphate => 3-Dehydroquinate. 2-Dehydro-3-deoxy-D-arabino-heptonate 7-phosphate <=> 3-Dehydroquinate + Orthophosphate (R03083, EC 4.2.3.4). Catalysed by 3-dehydroquinate synthase: ID554_02135.
3. 3-Dehydroquinate => 3-Dehydroshikimate. 3-Dehydroquinate <=> 3-Dehydroshikimate + H2O (R03084, EC 4.2.1.10). Catalysed by 3-dehydroquinate dehydratase II: aroQ (ID554_02130).
4. 3-Dehydroshikimate => Shikimate. Reaction R02413. No gene is listed for this step.
5. Shikimate => Shikimate 3-phosphate. ATP + Shikimate <=> ADP + Shikimate 3-phosphate (R02412, EC 2.7.1.71). Catalysed by shikimate kinase: ID554_02140.
6. Shikimate 3-phosphate => 5-O-(1-Carboxyvinyl)-3-phosphoshikimate. Phosphoenolpyruvate + Shikimate 3-phosphate <=> Orthophosphate + 5-O-(1-Carboxyvinyl)-3-phosphoshikimate (R03460, EC 2.5.1.19). Catalysed by 3-phosphoshikimate 1-carboxyvinyltransferase: aroA (ID554_20205).
7. 5-O-(1-Carboxyvinyl)-3-phosphoshikimate => Chorismate. 5-O-(1-Carboxyvinyl)-3-phosphoshikimate <=> Chorismate + Orthophosphate (R01714, EC 4.2.3.5). Catalysed by chorismate synthase: aroC (ID554_02145).

Tryptophan biosynthesis, chorismate => tryptophan (module M00023, partly present)
1. Chorismate => Anthranilate. Chorismate + Ammonia <=> Anthranilate + Pyruvate + H2O (R00985, EC 4.1.3.27). Catalysed by anthranilate synthase component I: ID554_24210. Alternatively: Chorismate + L-Glutamine <=> Anthranilate + Pyruvate + L-Glutamate (R00986, EC 4.1.3.27). Catalysed by anthranilate synthase component I: ID554_24210.
2. Anthranilate => N-(5-Phospho-D-ribosyl)anthranilate. N-(5-Phospho-D-ribosyl)anthranilate + Diphosphate <=> Anthranilate + 5-Phospho-alpha-D-ribose 1-diphosphate (R01073, EC 2.4.2.18). Catalysed by anthranilate phosphoribosyltransferase: ID554_05930, trpD (ID554_23490).
3. N-(5-Phospho-D-ribosyl)anthranilate <=> 1-(2-Carboxyphenylamino)-1-deoxy-D-ribulose 5-phosphate (R03509, EC 5.3.1.24). Catalysed by phosphoribosyl isomerase A: priA.
4. 1-(2-Carboxyphenylamino)-1-deoxy-D-ribulose 5-phosphate => Indoleglycerol phosphate. 1-(2-Carboxyphenylamino)-1-deoxy-D-ribulose 5-phosphate <=> Indoleglycerol phosphate + CO2 + H2O (R03508, EC 4.1.1.48). Catalysed by indole-3-glycerol phosphate synthase: trpC (ID554_24225).
5. Indoleglycerol phosphate => L-Tryptophan. L-Serine + Indoleglycerol phosphate <=> L-Tryptophan + D-Glyceraldehyde 3-phosphate + H2O (R02722, EC 4.2.1.20). Catalysed by tryptophan synthase alpha chain: trpA (ID554_16950), ID554_24235; tryptophan synthase beta chain: trpB (ID554_16955), trpB (ID554_24230); tryptophan synthase beta chain: ID554_12160.

Phenylalanine biosynthesis, chorismate => phenylpyruvate => phenylalanine (module M00024, partly present)
1. Chorismate <=> Prephenate (R01715, EC 5.4.99.5). Catalysed by chorismate mutase: ID554_19670.
2. Prephenate => Phenylpyruvate. Prephenate <=> Phenylpyruvate + H2O + CO2 (R01373, EC 4.2.1.51). Catalysed by prephenate dehydratase: pheA (ID554_13400).
3. Phenylpyruvate => L-Phenylalanine. L-Phenylalanine + 2-Oxoglutarate <=> Phenylpyruvate + L-Glutamate (R00694, EC 2.6.1.9). Catalysed by histidinol-phosphate aminotransferase: hisC, ID554_21555, ID554_24120.

Tyrosine biosynthesis, chorismate => HPP => tyrosine (module M00025, partly present)
1. Chorismate => Prephenate. Reaction R01715 (ID554_19670), as in step 1 of module M00024.
2. Prephenate => 3-(4-Hydroxyphenyl)pyruvate. Prephenate + NAD+ <=> 3-(4-Hydroxyphenyl)pyruvate + CO2 + NADH + H+ (R01728, EC 1.3.1.12). Catalysed by prephenate dehydrogenase: ID554_19985.
3. 3-(4-Hydroxyphenyl)pyruvate => L-Tyrosine. L-Tyrosine + 2-Oxoglutarate <=> 3-(4-Hydroxyphenyl)pyruvate + L-Glutamate (R00734, EC 2.6.1.9). Catalysed by histidinol-phosphate aminotransferase: hisC, ID554_21555, ID554_24120.

Isoleucine biosynthesis, pyruvate => 2-oxobutanoate (module M00535, partly present)
1. Pyruvate => (R)-2-Methylmalate. Reaction R07399. No gene is listed for this step.
2. (R)-2-Methylmalate => 2-Methylmaleate. (R)-2-Methylmalate <=> 2-Methylmaleate + H2O (R03896, EC 4.2.1.35). Catalysed by 3-isopropylmalate/(R)-2-methylmalate dehydratase large subunit: leuC (ID554_05285); 3-isopropylmalate/(R)-2-methylmalate dehydratase small subunit: leuD (ID554_05280).
3. 2-Methylmaleate => D-erythro-3-Methylmalate. 2-Methylmaleate + H2O <=> D-erythro-3-Methylmalate (R03898, EC 4.2.1.35). Catalysed by 3-isopropylmalate/(R)-2-methylmalate dehydratase large subunit: leuC; 3-isopropylmalate/(R)-2-methylmalate dehydratase small subunit: leuD.
4. D-erythro-3-Methylmalate => 2-Oxobutanoate. 2-Oxobutanoate + CO2 + NADH + H+ <=> D-erythro-3-Methylmalate + NAD+ (R00994, EC 1.1.1.85). Catalysed by 3-isopropylmalate dehydrogenase: ID554_05425.

Serine biosynthesis, glycerate-3P => serine (module M00020, partly present)
1. 3-Phospho-D-glycerate <=> 3-Phosphonooxypyruvate. 3-Phospho-D-glycerate + NAD+ <=> 3-Phosphonooxypyruvate + NADH + H+ (R01513, EC 1.1.1.95). Catalysed by D-3-phosphoglycerate dehydrogenase / 2-oxoglutarate reductase: ID554_00330, ID554_05440.
2. 3-Phosphonooxypyruvate <=> O-Phospho-L-serine. O-Phospho-L-serine + 2-Oxoglutarate <=> 3-Phosphonooxypyruvate + L-Glutamate (R04173, EC 2.6.1.52). Catalysed by phosphoserine aminotransferase: ID554_10550.
3. O-Phospho-L-serine => L-Serine. Reaction R00582. No gene is listed for this step.

Further reactions
* L-Threonine => 2-Oxobutanoate. L-Threonine <=> 2-Oxobutanoate + Ammonia (R00996, EC 4.3.1.19). Catalysed by threonine dehydratase: ID554_08190.
* L-Methionine => S-Adenosyl-L-methionine. Orthophosphate + Diphosphate + S-Adenosyl-L-methionine <=> ATP + L-Methionine + H2O (R00177, EC 2.5.1.6). Catalysed by S-adenosylmethionine synthetase: ID554_02050, ID554_25295.
* S-Adenosyl-L-homocysteine => S-Ribosyl-L-homocysteine. S-Adenosyl-L-homocysteine + H2O <=> S-Ribosyl-L-homocysteine + Adenine (R00194, EC 3.2.2.9). Catalysed by adenosylhomocysteine nucleosidase: ID554_08150, ID554_28180.
* L-Arogenate => L-Phenylalanine. L-Arogenate <=> L-Phenylalanine + H2O + CO2 (R00691, EC 4.2.1.51). Catalysed by prephenate dehydratase: pheA.
* O-Acetyl-L-serine + Hydrogen sulfide => L-Cysteine. O-Acetyl-L-serine + Hydrogen sulfide <=> L-Cysteine + Acetate (R00897, EC 2.5.1.47). Catalysed by cysteine synthase: ID554_11395.
* D-Ribose 5-phosphate => 5-Phospho-alpha-D-ribose 1-diphosphate. ATP + D-Ribose 5-phosphate <=> AMP + 5-Phospho-alpha-D-ribose 1-diphosphate (R01049, EC 2.7.6.1). Catalysed by ribose-phosphate pyrophosphokinase: ID554_08985.
* 3-Methyl-2-oxobutanoic acid => alpha-Isopropylmalate. alpha-Isopropylmalate + CoA <=> Acetyl-CoA + 3-Methyl-2-oxobutanoic acid + H2O (R01213, EC 2.3.3.13). Catalysed by 2-isopropylmalate synthase: ID554_05405, leuA (ID554_16875).
* alpha-Isopropylmalate => (2R,3S)-3-Isopropylmalate. (2R,3S)-3-Isopropylmalate <=> alpha-Isopropylmalate (R10170, EC 4.2.1.33). Catalysed by 3-isopropylmalate/(R)-2-methylmalate dehydratase large subunit: leuC; 3-isopropylmalate/(R)-2-methylmalate dehydratase small subunit: leuD.
* (2R,3S)-3-Isopropylmalate => 4-Methyl-2-oxopentanoate. (2R,3S)-3-Isopropylmalate + NAD+ <=> 4-Methyl-2-oxopentanoate + CO2 + NADH + H+ (R10052, EC 1.1.1.85). Catalysed by 3-isopropylmalate dehydrogenase: ID554_05425.
* L-Aspartate => L-Asparagine. ATP + L-Aspartate + L-Glutamine + H2O <=> AMP + Diphosphate + L-Asparagine + L-Glutamate (R00578, EC 6.3.5.4). Catalysed by asparagine synthase (glutamine-hydrolysing): ID554_08230, ID554_15060, asnB (ID554_24955), ID554_25930, ID554_30820.
* L-Glutamate => L-Glutamine. ATP + L-Glutamate + Ammonia <=> ADP + Orthophosphate + L-Glutamine (R00253, EC 6.3.1.2). Catalysed by glutamine synthetase: glnA (ID554_23245), glnA (ID554_23305).
* L-Glutamine => L-Glutamate. 2 L-Glutamate + NADP+ <=> L-Glutamine + 2-Oxoglutarate + NADPH + H+ (R00114, EC 1.4.1.13). Catalysed by glutamate synthase (NADPH) large chain: gltB (ID554_24250); glutamate synthase (NADPH) small chain: ID554_24255.
* Glycine <=> L-Serine. 5,10-Methylenetetrahydrofolate + Glycine + H2O <=> Tetrahydrofolate + L-Serine (R00945, EC 2.1.2.1). Catalysed by glycine hydroxymethyltransferase: ID554_00660, ID554_20730, ID554_26490.
* L-Serine => Pyruvate. L-Serine <=> Pyruvate + Ammonia (R00220, EC 4.3.1.17, 4.3.1.19). Catalysed by L-serine dehydratase: ID554_10505; threonine dehydratase: ID554_08190.
* (S)-1-Pyrroline-5-carboxylate => L-Proline. L-Proline + NAD+ <=> (S)-1-Pyrroline-5-carboxylate + NADH + H+ (R01248, EC 1.5.1.2). Catalysed by pyrroline-5-carboxylate reductase: proC.
* O-Phospho-L-serine => L-Cysteine. O-Phospho-L-serine + Hydrogen sulfide <=> L-Cysteine + Orthophosphate (R07274, EC 2.5.1.47). Catalysed by cysteine synthase: ID554_11395.
* L-Histidinol => L-Histidine. L-Histidinol + 2 NAD+ + H2O <=> L-Histidine + 2 NADH + 2 H+ (R01158, EC 1.1.1.23). Catalysed by histidinol dehydrogenase: hisD.
* L-Leucine <=> 4-Methyl-2-oxopentanoate. L-Leucine + 2-Oxoglutarate <=> 4-Methyl-2-oxopentanoate + L-Glutamate (R01090, EC 2.6.1.42). Catalysed by branched-chain amino acid aminotransferase: ID554_05420.

Modules complete in this genome
* Valine/isoleucine biosynthesis, pyruvate => valine / 2-oxobutanoate => isoleucine (M00019)
* Histidine biosynthesis, PRPP => histidine (M00026)
* Ornithine biosynthesis, glutamate => ornithine (M00028)
* Cysteine biosynthesis, homocysteine + serine => cysteine (M00338)
* Formaldehyde assimilation, ribulose monophosphate pathway (M00345)
* Citrate cycle, first carbon oxidation, oxaloacetate => 2-oxoglutarate (M00010)
* Glycolysis, core module involving three-carbon compounds (M00002)
* PRPP biosynthesis, ribose-5P => PRPP (M00005)
* Pentose phosphate pathway, non-oxidative phase, fructose-6P => ribose-5P (M00007)
* Proline biosynthesis, glutamate => proline (M00015)
* Lysine biosynthesis, succinyl-DAP pathway, aspartate => lysine (M00016)
* Threonine biosynthesis, aspartate => homoserine => threonine (M00018)
* Isoleucine biosynthesis, threonine => 2-oxobutanoate => isoleucine (M00570)
* Leucine biosynthesis, 2-oxoisovalerate => 2-oxoisocaproate (M00432)
* Arginine biosynthesis, ornithine => arginine (M00844)
